Cardiolipin Biosynthesis CL(22:5(4Z,7Z,10Z,13Z,16Z)/18:1(9Z)/22:5(4Z,7Z,10Z,13Z,16Z)/16:0) (SMP0322057)

Organism: Mus musculus
Category: Metabolite Pathway / Metabolic

Summary:
Cardiolipin (CL) is an important component of the inner mitochondrial membrane where it constitutes about 20% of the total lipid composition. It is essential for the optimal function of numerous enzymes that are involved in mitochondrial energy metabolism (Wikipedia). Cardiolipin biosynthesis occurs mainly in the mitochondria, but there also exists an alternative synthesis route for CDP-diacylglycerol that takes place in the endoplasmic reticulum. This second route may supplement this pathway. All membrane-localized enzymes are coloured dark green in the image. First, dihydroxyacetone phosphate (or glycerone phosphate) from glycolysis is used by the cytosolic enzyme glycerol-3-phosphate dehydrogenase [NAD(+)] to synthesize sn-glycerol 3-phosphate. Second, the mitochondrial outer membrane enzyme glycerol-3-phosphate acyltransferase esterifies an acyl-group to the sn-1 position of sn-glycerol 3-phosphate to form 1-acyl-sn-glycerol 3-phosphate (lysophosphatidic acid or LPA). Third, the enzyme 1-acyl-sn-glycerol-3-phosphate acyltransferase converts LPA into phosphatidic acid (PA or 1,2-diacyl-sn-glycerol 3-phosphate) by esterifying an acyl-group to the sn-2 position of the glycerol backbone. PA is then transferred to the inner mitochondrial membrane to continue cardiolipin synthesis. Fourth, magnesium-dependent phosphatidate cytidylyltransferase catalyzes the conversion of PA into CDP-diacylglycerol. Fifth, CDP-diacylglycerol--glycerol-3-phosphate 3-phosphatidyltransferase synthesizes phosphatidylglycerophosphate (PGP). Sixth, phosphatidylglycerophosphatase and protein-tyrosine phosphatase dephosphorylates PGP to form phosphatidylglycerol (PG). Last, cardiolipin synthase catalyzes the synthesis of cardiolipin by transferring a phosphatidyl group from a second CDP-diacylglycerol to PG. It requires a divalent metal cation cofactor.

References:
PMID 3027100, PMID 3755721, PMID 3015943, PMID 1721057, PMID 16682971, PMID 16141072